L-threonine biosynthesis in an organism or community that the file does not name
Subsystem of filtered-Reactions.tbl (DriesClose/Validation-PaRMMoSaHN), a genome-scale metabolic model of an organism or community that the file does not name. It holds 3 reactions and 2 genes.

- ATP + L-Homoserine -> H+ + ADP + O-Phospho-L-homoserine in the cytosol. ATP:L-homoserine O-phosphotransferase (EC 2.7.1.39), encoded by MAHDIM_06605.
- H2O + O-Phospho-L-homoserine <-> Phosphate + L-Threonine in the cytosol. O-phospho-L-homoserine phosphate-lyase (adding water;L-threonine-forming) (EC 4.2.3.1), encoded by MAHDIM_12010.
- H2O + 4-(Phosphonooxy)-threonine <-> Phosphate + 4-Hydroxy-L-threonine in the cytosol. O-Phospho-4-hydroxy-L-threonine phospho-lyase (adding water) (EC 4.2.3.1), encoded by MAHDIM_12010.